AGORA2 Lactobacillus iners LEAF 3008A a: Vitamin B2 metabolism
Organism: Lactobacillus iners LEAF 3008A a
6 reactions and 10 genes.
Reactions are grouped by the subsystem they have in other AGORA2 strains.

reaction | equation | compartment | EC | gene rule | PMID
DHPPDA: diaminohydroxyphosphoribosylaminopyrimidine deaminase | 2,5-Diamino-6-hydroxy-4-(5-phosphoribosylamino)-pyrimidine + Water + proton → 5-Amino-6-(5-phosphoribosylamino)uracil + Ammonium | cytoplasm | 3.5.4.26 | HMPREF9219_RS03055 | -
FERO: Ferroxidase | 4 Fe2+ + 4 proton + O2 → 4 Fe3+ + 2 Water | cytoplasm | 1.16.3.1 | HMPREF9219_RS04645 | -
GTPDPK: GTP diphosphokinase | ATP + GTP → AMP + Guanosine 3-diphosphate 5-triphosphate + proton | cytoplasm | 2.7.6.5 | HMPREF9219_RS05600 or HMPREF9219_RS05605 or WP_006729548.1 or HMPREF9219_RS00110 or WP_006731636.1 | -
RBFK: Riboflavin Kinase | ATP + Riboflavin → ADP + FMN + proton | cytoplasm | 2.7.1.26 | 879304.3.1159_17_19.peg | -
FMNAT: FMN Adenylyltransferase | ATP + FMN + proton → Flavin adenine dinucleotide oxidized + Diphosphate | cytoplasm | 2.7.7.2 | 879304.3.1159_17_19.peg | -
FMNRx: FMN reductase | FMN + proton + Nicotinamide adenine dinucleotide - reduced → Reduced FMN + Nicotinamide adenine dinucleotide | cytoplasm | 1.5.1.29 | WP_006729735.1 or G6Z82_RS00460 | -

Genes: HMPREF9219_RS03055, HMPREF9219_RS04645, 879304.3.1159_17_19.peg, WP_006729735.1, G6Z82_RS00460, HMPREF9219_RS05600, HMPREF9219_RS05605, WP_006729548.1, HMPREF9219_RS00110, WP_006731636.1